One subsystem of AGORA2 Salmonella enterica subsp enterica serovar Enteritidis str 561362 9 7, a genome-scale metabolic model of Salmonella enterica subsp enterica serovar Enteritidis str 561362 9 7, version 2.01: 13 reactions and 13 genes.

reaction | equation | compartment | EC | gene rule | PMID
3,4-Dihydroxy-2-butanone-4-phosphate synthase | D-ribulose 5-phosphate(2-) => 3,4-dihydroxy-2-butanone 4-phosphate + Formate + H+ | cytosol | 4.1.99.12 | 984232.3.4466_6.peg | -
riboflavin synthase | 4-(1-D-Ribitylamino)-5-aminouracil + 3,4-dihydroxy-2-butanone 4-phosphate => 6,7-Dimethyl-8-(1-D-ribityl)lumazine + 2 H2O + phosphate | cytosol | 2.5.1.9 | 984232.3.2543_8.peg | -
riboflavin synthase | 2 6,7-Dimethyl-8-(1-D-ribityl)lumazine => 4-(1-D-Ribitylamino)-5-aminouracil + Riboflavin | cytosol | 2.5.1.9 | 984232.3.3898_10.peg | -
Riboflavin Kinase | ATP + Riboflavin => ADP + FMN + H+ | cytosol | 2.7.1.26 | 984232.3.1409_19_17.peg | -
FMN Adenylyltransferase | ATP + FMN + H+ => FAD + Diphosphate | cytosol | 2.7.7.2 | 984232.3.1409_19_17.peg | -
diaminohydroxyphosphoribosylaminopryrimidine deaminase (25drapp) | 2,5-Diamino-6-(ribosylamino)-4-(3H)-pyrimidinone 5-phosphate + H2O + H+ => 5-Amino-6-(5-phosphoribosylamino)uracil + Ammonium | cytosol | 3.5.4.26 | 984232.3.2544_2_5.peg | -
5-amino-6-(5-phosphoribosylamino)uracil reductase | 5-Amino-6-(5-phosphoribosylamino)uracil + H+ + NADPH => 5-Amino-6-(5-phosphoribitylamino)uracil + NADP+ | cytosol | 1.1.1.193 | 984232.3.2544_2_5.peg | -
pyrimidine phosphatase | 5-Amino-6-(5-phosphoribitylamino)uracil + H2O => 4-(1-D-Ribitylamino)-5-aminouracil + phosphate | cytosol | 3.1.3.- | - | -
Ferroxidase | 4 Fe2+ + 4 H+ + O2 => 4 Fe3+ + 2 H2O | cytosol | 1.16.3.1 | SEEE6297_RS26865 | -
GTP cyclohydrolase II | GTP + 3 H2O => 2,5-Diamino-6-hydroxy-4-(5-phosphoribosylamino)-pyrimidine + Formate + 2 H+ + Diphosphate | cytosol | 3.5.4.25 | 984232.3.3735.peg | -
diaminohydroxyphosphoribosylaminopyrimidine deaminase | 2,5-Diamino-6-hydroxy-4-(5-phosphoribosylamino)-pyrimidine + H2O + H+ => 5-Amino-6-(5-phosphoribosylamino)uracil + Ammonium | cytosol | 3.5.4.26 | SEEE6297_RS36320 and SEEE6297_RS36320 | -
GTP diphosphokinase | ATP + GTP => AMP + Guanosine 3-diphosphate 5-triphosphate + H+ | cytosol | 2.7.6.5 | SEEE6297_RS32840 or SEEE6297_RS41380 | -
5-Nucleotidase (dTMP) | H2O + NMN => phosphate + N-Ribosylnicotinamide | cytosol | 3.1.3.35, 3.1.3.5, 3.1.3.89 | (SEEE6297_RS31015 or SEEE6297_RS34570) or SEEE6297_RS40605 | -

Genes: 984232.3.2544_2_5.peg, 984232.3.4466_6.peg, SEEE6297_RS36320, SEEE6297_RS26865, 984232.3.1409_19_17.peg, 984232.3.3735.peg, SEEE6297_RS32840, SEEE6297_RS41380, SEEE6297_RS31015, SEEE6297_RS34570, SEEE6297_RS40605, 984232.3.2543_8.peg, 984232.3.3898_10.peg

Subsystem: Vitamin B2 metabolism